Propanoate metabolism in Thermotoga neapolitana (strain ATCC 49049 / DSM 4359 / NS-E)
Subsystem of Path2Models BMID000000141116, a genome-scale metabolic model of Thermotoga neapolitana (strain ATCC 49049 / DSM 4359 / NS-E). It holds 5 reactions and 9 genes.
The model assigns no subsystems; reactions are grouped by the KEGG pathway of their KEGG reaction, so a group may be only a fragment of its pathway. Arrows are two-way because the pipeline did not curate directions.

1. glycerone-phosphate phosphate-lyase (methylglyoxal-forming) (MNXR3520_i), EC 4.2.3.3
   methylglyoxal + phosphate <-> glycerone phosphate  (intracellular)
   Genes: CTN_1391 or MetaCyc_GJFG_1438_MONOMER
   KEGG R01016

2. ATP:propanoate phosphotransferase (MNXR4375_i), EC 2.7.2.1, 2.7.2.15
   ATP + propionate <-> propanoyl phosphate + ADP  (intracellular)
   Genes: CTN_0411
   KEGG R01353

3. propanoyl-CoA:phosphate propanoyltransferase (MNXR4501_i), EC 2.3.1.8, 2.3.1.n10
   CoA + propanoyl phosphate <-> propionyl-CoA(4-) + phosphate  (intracellular)
   Genes: CTN_0306
   KEGG R00921

4. 2-oxobutanoate:ferredoxin 2-oxidoreductase (CoA-propanoylating) (MNXR6978_i), EC 1.2.7.1, 1.2.7.2
   2 H(+) + CO(2) + 2 reduced ferredoxin + propionyl-CoA(4-) <-> CoA + 2-oxobutanoate + 2 oxidized ferredoxin  (intracellular)
   Genes: CTN_0680 or CTN_0681 or CTN_0682 or CTN_0683
   KEGG R01199

5. 2-Hydroxybutyrate:NAD+ oxidoreductase (MNXR96_i), EC 1.1.1.27
   H(+) + NADH(2-) + 2-oxobutanoate <-> 2-hydroxybutyrate + NAD(+)  (intracellular)
   Genes: CTN_0802
   KEGG R01000